EMBL GEMs Acidipropionibacterium jensenii DSM 20535: Valine, leucine, and isoleucine metabolism
Organism: Acidipropionibacterium jensenii DSM 20535
17 reactions and 12 genes.
The model file names no subsystems; reactions are grouped by the subsystem or pathway that their identifiers have in BiGG, VMH, KEGG or MetaCyc, so a group may be only a fragment of its pathway.

1. 3-hydroxyisobutyryl-CoA hydrolase (3HBCOAHL), EC 3.1.2.4
   H2O + (S)-3-Hydroxyisobutyryl-CoA → CoA + H+ + 3-Hydroxy-2-methylpropanoate  (cytosol)

2. Acetolactate synthase (ACLS), EC 2.2.1.6
   H+ + 2 Pyruvate → (S)-2-Acetolactate + CO2  (cytosol)
   Genes: (WP_028703519.1 and WP_036980899.1) or (WP_028703519.1 and WP_051238501.1)

3. Ketol-acid reductoisomerase (2,3-dihydroxy-3-methylbutanoate) (KARA1), EC 1.1.1.86
   (R)-2,3-Dihydroxy-3-methylbutanoate + NADP+ ⇌ (S)-2-Acetolactate + H+ + NADPH  (cytosol)
   Genes: ilvC [WP_028703518_1]

4. Acyl CoA dehydrogenase  isobutyryl CoA (ACOADH2), EC 1.3.99.2
   O2 + 2 Isobutyryl-CoA → 2 H2O + 2 2-Methylprop-2-enoyl-CoA  (cytosol)

5. Dihydroxy-acid dehydratase (2,3-dihydroxy-3-methylbutanoate) (DHAD1), EC 4.2.1.9
   (R)-2,3-Dihydroxy-3-methylbutanoate → 3-Methyl-2-oxobutanoate + H2O  (cytosol)
   Genes: WP_084149182.1

6. 2-isopropylmalate synthase (IPPS), EC 2.3.3.13
   3-Methyl-2-oxobutanoate + Acetyl-CoA + H2O → 3-Carboxy-3-hydroxy-4-methylpentanoate + CoA + H+  (cytosol)
   Genes: WP_028703388.1 or WP_051238498.1

7. 2-isopropylmalate hydratase (IPPMIb), EC 4.2.1.33
   2-Isopropylmaleate + H2O ⇌ 3-Carboxy-3-hydroxy-4-methylpentanoate  (cytosol)
   Genes: leuD [WP_028703509_1] and WP_028703510.1

8. Valine transaminase (VALTA), EC 2.6.1.6
   2-Oxoglutarate + L-Valine ⇌ 3-Methyl-2-oxobutanoate + L-Glutamate  (cytosol)
   Genes: WP_028703515.1

9. Isoleucine transaminase (ILETA), EC 2.6.1.42
   2-Oxoglutarate + L-Isoleucine ⇌ (S)-3-Methyl-2-oxopentanoate + L-Glutamate  (cytosol)
   Genes: WP_028703515.1

10. Leucine transaminase (LEUTA), EC 2.6.1.67
   2-Oxoglutarate + L-Leucine ⇌ 4-Methyl-2-oxopentanoate + L-Glutamate  (cytosol)
   Genes: WP_028703515.1

11. 3-isopropylmalate dehydrogenase (IPMD), EC 1.1.1.85
   3-Carboxy-2-hydroxy-4-methylpentanoate + NAD+ → 3-Carboxy-4-methyl-2-oxopentanoate + H+ + NADH  (cytosol)
   Genes: WP_051238500.1

12. 2-Oxo-4-methyl-3-carboxypentanoate decarboxylation (OMCDC), EC 1.1.1.85
   3-Carboxy-4-methyl-2-oxopentanoate + H+ → 4-Methyl-2-oxopentanoate + CO2  (cytosol)
   Genes: none (spontaneous)

13. 3-isopropylmalate dehydratase (IPPMIa), EC 4.2.1.33
   3-Carboxy-2-hydroxy-4-methylpentanoate ⇌ 2-Isopropylmaleate + H2O  (cytosol)
   Genes: leuD [WP_028703509_1] and WP_028703510.1

14. L-threonine deaminase (THRD_L), EC 4.3.1.19
   L-Threonine → 2-Oxobutanoate + Ammonium  (cytosol)
   Genes: WP_028702137.1

15. 2-aceto-2-hydroxybutanoate synthase (ACHBS), EC 2.2.1.6
   2-Oxobutanoate + H+ + Pyruvate → (S)-2-Aceto-2-hydroxybutanoate + CO2  (cytosol)
   Genes: WP_028703519.1 and WP_036980899.1

16. Ketol-acid reductoisomerase (2-Acetolactate) (KARA2), EC 1.1.1.86
   (S)-2-Aceto-2-hydroxybutanoate + H+ + NADPH ⇌ (R)-2,3-Dihydroxy-3-methylpentanoate + NADP+  (cytosol)
   Genes: ilvC [WP_028703518_1]

17. Dihydroxy-acid dehydratase (2,3-dihydroxy-3-methylpentanoate) (DHAD2), EC 4.2.1.9
   (R)-2,3-Dihydroxy-3-methylpentanoate → (S)-3-Methyl-2-oxopentanoate + H2O  (cytosol)
   Genes: WP_084149182.1